AGORA 1.03 Clostridium spiroforme DSM 1552: Starch and sucrose metabolism
Organism: Clostridium spiroforme DSM 1552
12 reactions and 9 genes.

1. Amylomaltase (maltotriose), EC 2.4.1.25
   Maltose + maltotriose → D-glucose + Maltotetraose  (cytosol)
   Genes: 428126.7.peg.1224

2. beta-glucosidase (methyl-alpha-D-glucoside)
   Water + alpha-Methyl-D-glucoside ⇌ D-glucose + methanol  (cytosol)
   Genes: 428126.7.peg.2016

3. beta-glucosidase
   Water + beta-Methylglucoside ⇌ D-glucose + methanol  (cytosol)
   Genes: 428126.7.peg.2016

4. Amylomaltase (maltotetraose), EC 2.4.1.25
   Maltose + Maltotetraose → D-glucose + maltopentaose  (cytosol)
   Genes: 428126.7.peg.1224

5. Amylomaltase (maltopentaose), EC 2.4.1.25
   Maltose + maltopentaose → D-glucose + Maltohexaose  (cytosol)
   Genes: 428126.7.peg.1224

6. Amylomaltase (maltohexaose), EC 2.4.1.25
   Maltose + Maltohexaose → D-glucose + maltoheptaose  (cytosol)
   Genes: 428126.7.peg.1224

7. 1,4-beta-D-Glucan glucohydrolase, EC 3.2.1.21, 3.2.1.74
   cellobiose + Water → 2 D-glucose  (cytosol)
   Genes: 428126.7.peg.2016

8. 1,4-beta-D-Glucan glucohydrolase, reversible
   cellobiose + Water ⇌ 2 beta D-glucose  (cytosol)
   Genes: 428126.7.peg.2016

9. Alpha-Glucosidase, EC 3.2.1.20
   Water + Maltose → 2 D-glucose  (cytosol)
   Genes: 428126.7.peg.2107

10. maltose O-acetyltransferase, EC 2.3.1.79
   Acetyl-CoA + Maltose ⇌ Acetyl-maltose + Coenzyme A  (cytosol)
   Genes: 428126.7.peg.1193 or (428126.7.peg.1364 and 428126.7.peg.607) or 428126.7.peg.1663

11. Glycogen phosphorylase
   Glycogen + proton + hydrogenphosphate ⇌ D-Glucose 1-phosphate + glycogen(n-1)  (cytosol)
   Genes: 428126.7.peg.307

12. Glycogen synthase ADPGlc
   ADP alpha-D-glucoside(2-) + glycogen(n-1) ⇌ ADP + Glycogen  (cytosol)
   Genes: 428126.7.peg.1516